# Biosynthesis of secondary metabolites - Bacillus anthracis H9401 (part 1 of 3)
KEGG pathway bax01110
Organism: Bacillus anthracis H9401 (Prokaryotes > Bacteria > Bacilli > Bacillus)
Projected from a reference pathway through KEGG orthologs, so not all of it need apply to this organism.
Class: Pathway map

Valine/isoleucine biosynthesis, pyruvate => valine / 2-oxobutanoate => isoleucine (module M00019, complete in this genome)
Step 1: Pyruvate <=> (S)-2-Acetolactate. (S)-2-Acetolactate + CO2 <=> 2 Pyruvate (R00226, EC 2.2.1.6). Catalysed by acetolactate synthase I/II/III large subunit: H9401_0825, H9401_1329, H9401_1748; acetolactate synthase I/III small subunit: H9401_1330, H9401_1749.
Step 2: (S)-2-Acetolactate <=> 3-Hydroxy-3-methyl-2-oxobutanoic acid (R05071, EC 1.1.1.86). Catalysed by ketol-acid reductoisomerase: H9401_1331, H9401_1750.
Step 3: 3-Hydroxy-3-methyl-2-oxobutanoic acid <=> (R)-2,3-Dihydroxy-3-methylbutanoate. (R)-2,3-Dihydroxy-3-methylbutanoate + NADP+ <=> 3-Hydroxy-3-methyl-2-oxobutanoic acid + NADPH + H+ (R04440, EC 1.1.1.86). Catalysed by ketol-acid reductoisomerase: H9401_1331, H9401_1750.
  Alternative to steps 2-3: (S)-2-Acetolactate => (R)-2,3-Dihydroxy-3-methylbutanoate. (R)-2,3-Dihydroxy-3-methylbutanoate + NADP+ <=> (S)-2-Acetolactate + NADPH + H+ (R04439, EC 1.1.1.86). Catalysed by ketol-acid reductoisomerase: H9401_1331, H9401_1750.
Step 4: (R)-2,3-Dihydroxy-3-methylbutanoate <=> 3-Methyl-2-oxobutanoic acid. (R)-2,3-Dihydroxy-3-methylbutanoate <=> 3-Methyl-2-oxobutanoic acid + H2O (R04441, EC 4.2.1.9). Catalysed by dihydroxy-acid dehydratase: H9401_1751.
Step 5: 3-Methyl-2-oxobutanoic acid <=> L-Valine. L-Valine + 2-Oxoglutarate <=> 3-Methyl-2-oxobutanoic acid + L-Glutamate (R01214, EC 2.6.1.42). Catalysed by branched-chain amino acid aminotransferase: H9401_1328, H9401_1747.
Step 6: New starting compound: 2-Oxobutanoate <=> (S)-2-Aceto-2-hydroxybutanoate. Pyruvate + 2-Oxobutanoate <=> (S)-2-Aceto-2-hydroxybutanoate + CO2 (R08648, EC 2.2.1.6). Catalysed by acetolactate synthase I/II/III large subunit: H9401_0825, H9401_1329, H9401_1748; acetolactate synthase I/III small subunit: H9401_1330, H9401_1749.
Step 7: (S)-2-Aceto-2-hydroxybutanoate <=> (R)-3-Hydroxy-3-methyl-2-oxopentanoate (R05069, EC 1.1.1.86). Catalysed by ketol-acid reductoisomerase: H9401_1331, H9401_1750.
Step 8: (R)-3-Hydroxy-3-methyl-2-oxopentanoate <=> (R)-2,3-Dihydroxy-3-methylpentanoate. (R)-2,3-Dihydroxy-3-methylpentanoate + NADP+ <=> (R)-3-Hydroxy-3-methyl-2-oxopentanoate + NADPH + H+ (R05068, EC 1.1.1.86). Catalysed by ketol-acid reductoisomerase: H9401_1331, H9401_1750.
Step 9: (R)-2,3-Dihydroxy-3-methylpentanoate <=> (S)-3-Methyl-2-oxopentanoic acid. (R)-2,3-Dihydroxy-3-methylpentanoate <=> (S)-3-Methyl-2-oxopentanoic acid + H2O (R05070, EC 4.2.1.9). Catalysed by dihydroxy-acid dehydratase: H9401_1751.
Step 10: (S)-3-Methyl-2-oxopentanoic acid <=> L-Isoleucine. L-Isoleucine + 2-Oxoglutarate <=> (S)-3-Methyl-2-oxopentanoic acid + L-Glutamate (R02199, EC 2.6.1.42). Catalysed by branched-chain amino acid aminotransferase: H9401_1328, H9401_1747.

Histidine biosynthesis, PRPP => histidine (module M00026, complete in this genome)
Step 1: 5-Phospho-alpha-D-ribose 1-diphosphate <=> 1-(5-Phospho-D-ribosyl)-ATP. 1-(5-Phospho-D-ribosyl)-ATP + Diphosphate <=> ATP + 5-Phospho-alpha-D-ribose 1-diphosphate (R01071, EC 2.4.2.17). Catalysed by ATP phosphoribosyltransferase: H9401_1337; ATP phosphoribosyltransferase regulatory subunit: H9401_1336.
Step 2: 1-(5-Phospho-D-ribosyl)-ATP <=> Phosphoribosyl-AMP. 1-(5-Phospho-D-ribosyl)-ATP + H2O <=> Phosphoribosyl-AMP + Diphosphate (R04035, EC 3.6.1.31). Catalysed by phosphoribosyl-ATP pyrophosphohydrolase: H9401_1344.
Step 3: Phosphoribosyl-AMP <=> 5-(5-Phospho-D-ribosylaminoformimino)-1-(5-phosphoribosyl)-imidazole-4-carboxamide. Phosphoribosyl-AMP + H2O <=> 5-(5-Phospho-D-ribosylaminoformimino)-1-(5-phosphoribosyl)-imidazole-4-carboxamide (R04037, EC 3.5.4.19). Catalysed by phosphoribosyl-AMP cyclohydrolase: H9401_1343.
Step 4: 5-(5-Phospho-D-ribosylaminoformimino)-1-(5-phosphoribosyl)-imidazole-4-carboxamide <=> N-(5'-Phospho-D-1'-ribulosylformimino)-5-amino-1-(5''-phospho-D-ribosyl)-4-imidazolecarboxamide (R04640, EC 5.3.1.16). Catalysed by phosphoribosylformimino-5-aminoimidazole carboxamide ribotide isomerase: H9401_1341.
Step 5: N-(5'-Phospho-D-1'-ribulosylformimino)-5-amino-1-(5''-phospho-D-ribosyl)-4-imidazolecarboxamide <=> D-erythro-1-(Imidazol-4-yl)glycerol 3-phosphate. N-(5'-Phospho-D-1'-ribulosylformimino)-5-amino-1-(5''-phospho-D-ribosyl)-4-imidazolecarboxamide + L-Glutamine <=> D-erythro-1-(Imidazol-4-yl)glycerol 3-phosphate + 1-(5'-Phosphoribosyl)-5-amino-4-imidazolecarboxamide + L-Glutamate (R04558, EC 4.3.2.10). Catalysed by imidazole glycerol-phosphate synthase subunit HisF: H9401_1342; imidazole glycerol-phosphate synthase subunit HisH: H9401_1340.
Step 6: D-erythro-1-(Imidazol-4-yl)glycerol 3-phosphate <=> 3-(Imidazol-4-yl)-2-oxopropyl phosphate. D-erythro-1-(Imidazol-4-yl)glycerol 3-phosphate <=> 3-(Imidazol-4-yl)-2-oxopropyl phosphate + H2O (R03457, EC 4.2.1.19). Catalysed by imidazoleglycerol-phosphate dehydratase: H9401_1339.
Step 7: 3-(Imidazol-4-yl)-2-oxopropyl phosphate <=> L-Histidinol phosphate. L-Histidinol phosphate + 2-Oxoglutarate <=> 3-(Imidazol-4-yl)-2-oxopropyl phosphate + L-Glutamate (R03243, EC 2.6.1.9). Catalysed by histidinol-phosphate aminotransferase: H9401_1448, H9401_2819.
Step 8: L-Histidinol phosphate <=> L-Histidinol. L-Histidinol phosphate + H2O <=> L-Histidinol + Orthophosphate (R03013, EC 3.1.3.15). Catalysed by histidinol-phosphatase (PHP family): H9401_1345.
Step 9: L-Histidinol <=> L-Histidinal. L-Histidinol + NAD+ <=> L-Histidinal + NADH + H+ (R03012, EC 1.1.1.23). Catalysed by histidinol dehydrogenase: H9401_1338.
Step 10: L-Histidinal <=> L-Histidine. L-Histidinal + H2O + NAD+ <=> L-Histidine + NADH + H+ (R01163, EC 1.1.1.23). Catalysed by histidinol dehydrogenase: H9401_1338.

Riboflavin biosynthesis, plants and bacteria, GTP => riboflavin/FMN/FAD (module M00125, complete in this genome)
Step 1: GTP <=> 2,5-Diamino-6-(5-phospho-D-ribosylamino)pyrimidin-4(3H)-one. GTP + 4 H2O <=> Formate + 2,5-Diamino-6-(5-phospho-D-ribosylamino)pyrimidin-4(3H)-one + 2 Orthophosphate (R00425, EC 3.5.4.25). Catalysed by 3,4-dihydroxy 2-butanone 4-phosphate synthase / GTP cyclohydrolase II: H9401_4133.
Step 2: 2,5-Diamino-6-(5-phospho-D-ribosylamino)pyrimidin-4(3H)-one <=> 5-Amino-6-(5'-phosphoribosylamino)uracil. 2,5-Diamino-6-(5-phospho-D-ribosylamino)pyrimidin-4(3H)-one + H2O <=> 5-Amino-6-(5'-phosphoribosylamino)uracil + Ammonia (R03459, EC 3.5.4.26). Catalysed by diaminohydroxyphosphoribosylaminopyrimidine deaminase / 5-amino-6-(5-phosphoribosylamino)uracil reductase: H9401_4131.
Step 3: 5-Amino-6-(5'-phosphoribosylamino)uracil <=> 5-Amino-6-(5'-phospho-D-ribitylamino)uracil. 5-Amino-6-(5'-phospho-D-ribitylamino)uracil + NADP+ <=> 5-Amino-6-(5'-phosphoribosylamino)uracil + NADPH + H+ (R03458, EC 1.1.1.193). Catalysed by diaminohydroxyphosphoribosylaminopyrimidine deaminase / 5-amino-6-(5-phosphoribosylamino)uracil reductase: H9401_4131.
Step 4: 5-Amino-6-(5'-phospho-D-ribitylamino)uracil <=> 5-Amino-6-(1-D-ribitylamino)uracil. 5-Amino-6-(5'-phospho-D-ribitylamino)uracil + H2O <=> 5-Amino-6-(1-D-ribitylamino)uracil + Orthophosphate (R07280, EC 3.1.3.104). Catalysed by 5-amino-6-(5-phospho-D-ribitylamino)uracil phosphatase: H9401_1105.
Step 5: New starting compound: D-Ribulose 5-phosphate <=> L-3,4-Dihydroxybutan-2-one 4-phosphate. D-Ribulose 5-phosphate <=> L-3,4-Dihydroxybutan-2-one 4-phosphate + Formate (R07281, EC 4.1.99.12). Catalysed by 3,4-dihydroxy 2-butanone 4-phosphate synthase / GTP cyclohydrolase II: H9401_4133.
Step 6: 5-Amino-6-(1-D-ribitylamino)uracil + L-3,4-Dihydroxybutan-2-one 4-phosphate <=> 6,7-Dimethyl-8-(D-ribityl)lumazine. 5-Amino-6-(1-D-ribitylamino)uracil + L-3,4-Dihydroxybutan-2-one 4-phosphate <=> 6,7-Dimethyl-8-(D-ribityl)lumazine + 2 H2O + Orthophosphate (R04457, EC 2.5.1.78). Catalysed by 6,7-dimethyl-8-ribityllumazine synthase: H9401_4134.
Step 7: 6,7-Dimethyl-8-(D-ribityl)lumazine <=> Riboflavin. 2 6,7-Dimethyl-8-(D-ribityl)lumazine <=> Riboflavin + 5-Amino-6-(1-D-ribitylamino)uracil (R00066, EC 2.5.1.9). Catalysed by riboflavin synthase: H9401_4132.
Step 8: Riboflavin <=> FMN. ATP + Riboflavin <=> ADP + FMN (R00549, EC 2.7.1.26). Catalysed by riboflavin kinase / FMN adenylyltransferase: H9401_3758.
Step 9: FMN <=> FAD. ATP + FMN <=> Diphosphate + FAD (R00161, EC 2.7.7.2). Catalysed by riboflavin kinase / FMN adenylyltransferase: H9401_3758.

Menaquinone biosynthesis, chorismate (+ polyprenyl-PP) => menaquinol (module M00116, complete in this genome)
Step 1: Chorismate <=> Isochorismate (R01717, EC 5.4.4.2). Catalysed by isochorismate synthase: H9401_2248; menaquinone-specific isochorismate synthase: H9401_4882.
Step 2: Isochorismate <=> 2-Succinyl-5-enolpyruvyl-6-hydroxy-3-cyclohexene-1-carboxylate. Isochorismate + 2-Oxoglutarate <=> 2-Succinyl-5-enolpyruvyl-6-hydroxy-3-cyclohexene-1-carboxylate + CO2 (R08165, EC 2.2.1.9). Catalysed by 2-succinyl-5-enolpyruvyl-6-hydroxy-3-cyclohexene-1-carboxylate synthase: H9401_4881.
Step 3: 2-Succinyl-5-enolpyruvyl-6-hydroxy-3-cyclohexene-1-carboxylate <=> (1R,6R)-6-Hydroxy-2-succinylcyclohexa-2,4-diene-1-carboxylate. 2-Succinyl-5-enolpyruvyl-6-hydroxy-3-cyclohexene-1-carboxylate <=> (1R,6R)-6-Hydroxy-2-succinylcyclohexa-2,4-diene-1-carboxylate + Pyruvate (R08166, EC 4.2.99.20). Catalysed by 2-succinyl-6-hydroxy-2,4-cyclohexadiene-1-carboxylate synthase: H9401_4880.
Step 4: (1R,6R)-6-Hydroxy-2-succinylcyclohexa-2,4-diene-1-carboxylate <=> 2-Succinylbenzoate. 2-Succinylbenzoate + H2O <=> (1R,6R)-6-Hydroxy-2-succinylcyclohexa-2,4-diene-1-carboxylate (R04031, EC 4.2.1.113). Catalysed by o-succinylbenzoate synthase: H9401_4877.
Step 5: 2-Succinylbenzoate <=> 2-Succinylbenzoyl-CoA. ATP + 2-Succinylbenzoate + CoA <=> AMP + Diphosphate + 2-Succinylbenzoyl-CoA (R04030, EC 6.2.1.26). Catalysed by o-succinylbenzoate---CoA ligase: H9401_4878.
Step 6: 2-Succinylbenzoyl-CoA <=> 1,4-Dihydroxy-2-naphthoyl-CoA. 2-Succinylbenzoyl-CoA <=> 1,4-Dihydroxy-2-naphthoyl-CoA + H2O (R07263, EC 4.1.3.36). Catalysed by naphthoate synthase: H9401_4879.
Step 7: 1,4-Dihydroxy-2-naphthoyl-CoA <=> 1,4-Dihydroxy-2-naphthoate. 1,4-Dihydroxy-2-naphthoyl-CoA + H2O <=> 1,4-Dihydroxy-2-naphthoate + CoA (R07262, EC 3.1.2.28). Catalysed by 1,4-dihydroxy-2-naphthoyl-CoA hydrolase: H9401_4914.
Step 8: 1,4-Dihydroxy-2-naphthoate + all-trans-Polyprenyl diphosphate <=> Demethylmenaquinol. all-trans-Polyprenyl diphosphate + 1,4-Dihydroxy-2-naphthoate <=> Demethylmenaquinol + Diphosphate + CO2 (R10757, EC 2.5.1.74). Catalysed by 1,4-dihydroxy-2-naphthoate polyprenyltransferase: H9401_3040, H9401_4883.
Step 9: Demethylmenaquinol <=> Menaquinol. Demethylmenaquinol + S-Adenosyl-L-methionine <=> Menaquinol + S-Adenosyl-L-homocysteine (R09736, EC 2.1.1.163). Catalysed by demethylmenaquinone methyltransferase / 2-methoxy-6-polyprenyl-1,4-benzoquinol methylase: H9401_1443.

C5 isoprenoid biosynthesis, non-mevalonate pathway (module M00096, complete in this genome)
Step 1: D-Glyceraldehyde 3-phosphate + Pyruvate <=> 1-Deoxy-D-xylulose 5-phosphate. Pyruvate + D-Glyceraldehyde 3-phosphate <=> 1-Deoxy-D-xylulose 5-phosphate + CO2 (R05636, EC 2.2.1.7). Catalysed by 1-deoxy-D-xylulose-5-phosphate synthase: H9401_4195.
Step 2: 1-Deoxy-D-xylulose 5-phosphate <=> 2-C-Methyl-D-erythritol 4-phosphate. 2-C-Methyl-D-erythritol 4-phosphate + NADP+ <=> 1-Deoxy-D-xylulose 5-phosphate + NADPH + H+ (R05688, EC 1.1.1.267). Catalysed by 1-deoxy-D-xylulose-5-phosphate reductoisomerase: H9401_3243, H9401_3770.
Step 3: 2-C-Methyl-D-erythritol 4-phosphate <=> 4-(Cytidine 5'-diphospho)-2-C-methyl-D-erythritol. 2-C-Methyl-D-erythritol 4-phosphate + CTP <=> 4-(Cytidine 5'-diphospho)-2-C-methyl-D-erythritol + Diphosphate (R05633, EC 2.7.7.60). Catalysed by 2-C-methyl-D-erythritol 4-phosphate cytidylyltransferase: H9401_0079.
Step 4: 4-(Cytidine 5'-diphospho)-2-C-methyl-D-erythritol <=> 2-Phospho-4-(cytidine 5'-diphospho)-2-C-methyl-D-erythritol. 4-(Cytidine 5'-diphospho)-2-C-methyl-D-erythritol + ATP <=> 2-Phospho-4-(cytidine 5'-diphospho)-2-C-methyl-D-erythritol + ADP (R05634, EC 2.7.1.148). Catalysed by 4-diphosphocytidyl-2-C-methyl-D-erythritol kinase: H9401_0040.
Step 5: 2-Phospho-4-(cytidine 5'-diphospho)-2-C-methyl-D-erythritol <=> 2-C-Methyl-D-erythritol 2,4-cyclodiphosphate. 2-Phospho-4-(cytidine 5'-diphospho)-2-C-methyl-D-erythritol <=> 2-C-Methyl-D-erythritol 2,4-cyclodiphosphate + CMP (R05637, EC 4.6.1.12). Catalysed by 2-C-methyl-D-erythritol 2,4-cyclodiphosphate synthase: H9401_0080.
Step 6: 2-C-Methyl-D-erythritol 2,4-cyclodiphosphate <=> 1-Hydroxy-2-methyl-2-butenyl 4-diphosphate. 2-C-Methyl-D-erythritol 2,4-cyclodiphosphate + 2 Reduced ferredoxin <=> 1-Hydroxy-2-methyl-2-butenyl 4-diphosphate + H2O + 2 Oxidized ferredoxin (R08689, EC 1.17.7.1). Catalysed by (E)-4-hydroxy-3-methylbut-2-enyl-diphosphate synthase: H9401_4295. Alternatively: 1-Hydroxy-2-methyl-2-butenyl 4-diphosphate + H2O + Oxidized flavodoxin <=> 2-C-Methyl-D-erythritol 2,4-cyclodiphosphate + Reduced flavodoxin (R10859, EC 1.17.7.3). Catalysed by (E)-4-hydroxy-3-methylbut-2-enyl-diphosphate synthase: H9401_4295.
Step 7: 1-Hydroxy-2-methyl-2-butenyl 4-diphosphate <=> Isopentenyl diphosphate. 1-Hydroxy-2-methyl-2-butenyl 4-diphosphate + 2 Reduced ferredoxin + 2 H+ <=> Isopentenyl diphosphate + 2 Oxidized ferredoxin + H2O (R05884, EC 1.17.7.4). Catalysed by 4-hydroxy-3-methylbut-2-en-1-yl diphosphate reductase: H9401_4305.
Step 8: Isopentenyl diphosphate <=> Dimethylallyl diphosphate (R01123, EC 5.3.3.2). Catalysed by isopentenyl-diphosphate Delta-isomerase: H9401_1429.

Lysine biosynthesis, DAP aminotransferase pathway, aspartate => lysine (module M00527, complete in this genome)
Step 1: L-Aspartate <=> 4-Phospho-L-aspartate. ATP + L-Aspartate <=> ADP + 4-Phospho-L-aspartate (R00480, EC 2.7.2.4). Catalysed by aspartate kinase: H9401_1710, H9401_3750.
Step 2: 4-Phospho-L-aspartate <=> L-Aspartate 4-semialdehyde. L-Aspartate 4-semialdehyde + Orthophosphate + NADP+ <=> 4-Phospho-L-aspartate + NADPH + H+ (R02291, EC 1.2.1.11). Catalysed by aspartate-semialdehyde dehydrogenase: H9401_2314, H9401_3751.
Step 3: L-Aspartate 4-semialdehyde <=> (2S,4S)-4-Hydroxy-2,3,4,5-tetrahydrodipicolinate. L-Aspartate 4-semialdehyde + Pyruvate <=> (2S,4S)-4-Hydroxy-2,3,4,5-tetrahydrodipicolinate + H2O (R10147, EC 4.3.3.7). Catalysed by 4-hydroxy-tetrahydrodipicolinate synthase: H9401_2701, H9401_3749.
Step 4: (2S,4S)-4-Hydroxy-2,3,4,5-tetrahydrodipicolinate <=> 2,3,4,5-Tetrahydrodipicolinate. 2,3,4,5-Tetrahydrodipicolinate + NAD+ + H2O <=> (2S,4S)-4-Hydroxy-2,3,4,5-tetrahydrodipicolinate + NADH + H+ (R04198, EC 1.17.1.8). Catalysed by 4-hydroxy-tetrahydrodipicolinate reductase: H9401_1462. Alternatively: 2,3,4,5-Tetrahydrodipicolinate + NADP+ + H2O <=> (2S,4S)-4-Hydroxy-2,3,4,5-tetrahydrodipicolinate + NADPH + H+ (R04199, EC 1.17.1.8). Catalysed by 4-hydroxy-tetrahydrodipicolinate reductase: H9401_1462.
Step 5: 2,3,4,5-Tetrahydrodipicolinate <=> LL-2,6-Diaminoheptanedioate. LL-2,6-Diaminoheptanedioate + 2-Oxoglutarate <=> 2,3,4,5-Tetrahydrodipicolinate + L-Glutamate + H2O (R07613, EC 2.6.1.83). Catalysed by LL-diaminopimelate aminotransferase: H9401_2766.
Step 6: LL-2,6-Diaminoheptanedioate <=> meso-2,6-Diaminoheptanedioate (R02735, EC 5.1.1.7). Catalysed by diaminopimelate epimerase: H9401_4936.
Step 7: meso-2,6-Diaminoheptanedioate <=> L-Lysine. meso-2,6-Diaminoheptanedioate <=> L-Lysine + CO2 (R00451, EC 4.1.1.20). Catalysed by diaminopimelate decarboxylase: H9401_1351.

Siroheme biosynthesis, glutamyl-tRNA => siroheme (module M00846, complete in this genome)
Step 1: L-Glutamyl-tRNA(Glu) <=> (S)-4-Amino-5-oxopentanoate. L-Glutamyl-tRNA(Glu) + NADPH + H+ <=> (S)-4-Amino-5-oxopentanoate + tRNA(Glu) + NADP+ (R04109, EC 1.2.1.70). Catalysed by glutamyl-tRNA reductase: H9401_4486.
Step 2: (S)-4-Amino-5-oxopentanoate <=> 5-Aminolevulinate. 5-Aminolevulinate <=> (S)-4-Amino-5-oxopentanoate (R02272, EC 5.4.3.8). Catalysed by glutamate-1-semialdehyde 2,1-aminomutase: H9401_0504, H9401_4480.
Step 3: 5-Aminolevulinate <=> Porphobilinogen. 2 5-Aminolevulinate <=> Porphobilinogen + 2 H2O (R00036, EC 4.2.1.24). Catalysed by porphobilinogen synthase: H9401_4481.
Step 4: Porphobilinogen <=> Hydroxymethylbilane. 4 Porphobilinogen + H2O <=> Hydroxymethylbilane + 4 Ammonia (R00084, EC 2.5.1.61). Catalysed by hydroxymethylbilane synthase: H9401_4483.
Step 5: Hydroxymethylbilane <=> Uroporphyrinogen III. Hydroxymethylbilane <=> Uroporphyrinogen III + H2O (R03165, EC 4.2.1.75). Catalysed by uroporphyrinogen-III synthase: H9401_4482; uroporphyrinogen III methyltransferase / synthase: H9401_2036.
Step 6: Uroporphyrinogen III <=> Precorrin 2. 2 S-Adenosyl-L-methionine + Uroporphyrinogen III <=> 2 S-Adenosyl-L-homocysteine + Precorrin 2 (R03194, EC 2.1.1.107). Catalysed by uroporphyrin-III C-methyltransferase: H9401_1359; uroporphyrinogen III methyltransferase / synthase: H9401_2036.
Step 7: Precorrin 2 <=> Sirohydrochlorin. Precorrin 2 + NAD+ <=> Sirohydrochlorin + NADH + H+ (R03947, EC 1.3.1.76). Catalysed by precorrin-2 dehydrogenase: H9401_1361, H9401_2034.
Step 8: Sirohydrochlorin <=> Siroheme. Siroheme + 2 H+ <=> Fe2+ + Sirohydrochlorin (R02864, EC 4.99.1.4). Catalysed by sirohydrochlorin ferrochelatase: H9401_1360.

Shikimate pathway, phosphoenolpyruvate + erythrose-4P => chorismate (module M00022, complete in this genome)
Step 1: Phosphoenolpyruvate + D-Erythrose 4-phosphate <=> 2-Dehydro-3-deoxy-D-arabino-heptonate 7-phosphate. Phosphoenolpyruvate + D-Erythrose 4-phosphate + H2O <=> 2-Dehydro-3-deoxy-D-arabino-heptonate 7-phosphate + Orthophosphate (R01826, EC 2.5.1.54). Catalysed by 3-deoxy-7-phosphoheptulonate synthase / chorismate mutase: H9401_2821.
Step 2: 2-Dehydro-3-deoxy-D-arabino-heptonate 7-phosphate <=> 3-Dehydroquinate. 2-Dehydro-3-deoxy-D-arabino-heptonate 7-phosphate <=> 3-Dehydroquinate + Orthophosphate (R03083, EC 4.2.3.4). Catalysed by 3-dehydroquinate synthase: H9401_1447.
Step 3: 3-Dehydroquinate <=> 3-Dehydroshikimate. 3-Dehydroquinate <=> 3-Dehydroshikimate + H2O (R03084, EC 4.2.1.10). Catalysed by 3-dehydroquinate dehydratase II: H9401_4216.
Step 4: 3-Dehydroshikimate <=> Shikimate. Shikimate + NADP+ <=> 3-Dehydroshikimate + NADPH + H+ (R02413, EC 1.1.1.25). Catalysed by shikimate dehydrogenase: H9401_4351.
Step 5: Shikimate <=> Shikimate 3-phosphate. ATP + Shikimate <=> ADP + Shikimate 3-phosphate (R02412, EC 2.7.1.71). Catalysed by shikimate kinase: H9401_4251.
Step 6: Shikimate 3-phosphate <=> 5-O-(1-Carboxyvinyl)-3-phosphoshikimate. Phosphoenolpyruvate + Shikimate 3-phosphate <=> Orthophosphate + 5-O-(1-Carboxyvinyl)-3-phosphoshikimate (R03460, EC 2.5.1.19). Catalysed by 3-phosphoshikimate 1-carboxyvinyltransferase: H9401_2817.
Step 7: 5-O-(1-Carboxyvinyl)-3-phosphoshikimate <=> Chorismate. 5-O-(1-Carboxyvinyl)-3-phosphoshikimate <=> Chorismate + Orthophosphate (R01714, EC 4.2.3.5). Catalysed by chorismate synthase: H9401_1446, H9401_2820.

Tryptophan biosynthesis, chorismate => tryptophan (module M00023, complete in this genome)
Step 1: Chorismate <=> Anthranilate. Chorismate + Ammonia <=> Anthranilate + Pyruvate + H2O (R00985, EC 4.1.3.27). Catalysed by anthranilate synthase component I: H9401_1173; anthranilate synthase component II: H9401_1174. Alternatively: Chorismate + L-Glutamine <=> Anthranilate + Pyruvate + L-Glutamate (R00986, EC 4.1.3.27). Catalysed by anthranilate synthase component I: H9401_1173; anthranilate synthase component II: H9401_1174.
Step 2: Anthranilate <=> N-(5-Phospho-D-ribosyl)anthranilate. N-(5-Phospho-D-ribosyl)anthranilate + Diphosphate <=> Anthranilate + 5-Phospho-alpha-D-ribose 1-diphosphate (R01073, EC 2.4.2.18). Catalysed by anthranilate phosphoribosyltransferase: H9401_1175.
Step 3: N-(5-Phospho-D-ribosyl)anthranilate <=> 1-(2-Carboxyphenylamino)-1-deoxy-D-ribulose 5-phosphate (R03509, EC 5.3.1.24). Catalysed by phosphoribosylanthranilate isomerase: H9401_1177.
Step 4: 1-(2-Carboxyphenylamino)-1-deoxy-D-ribulose 5-phosphate <=> Indoleglycerol phosphate. 1-(2-Carboxyphenylamino)-1-deoxy-D-ribulose 5-phosphate <=> Indoleglycerol phosphate + CO2 + H2O (R03508, EC 4.1.1.48). Catalysed by indole-3-glycerol phosphate synthase: H9401_1176.
Step 5: Indoleglycerol phosphate <=> L-Tryptophan. L-Serine + Indoleglycerol phosphate <=> L-Tryptophan + D-Glyceraldehyde 3-phosphate + H2O (R02722, EC 4.2.1.20). Catalysed by tryptophan synthase alpha chain: H9401_1179; tryptophan synthase beta chain: H9401_1178.

Glyoxylate cycle (module M00012, complete in this genome)
Step 1: Acetyl-CoA + Oxaloacetate <=> Citrate. Citrate + CoA <=> Acetyl-CoA + H2O + Oxaloacetate (R00351, EC 2.3.3.1, 2.3.3.5). Catalysed by citrate synthase: H9401_2228, H9401_4617.
Step 2: Citrate <=> cis-Aconitate. Citrate <=> cis-Aconitate + H2O (R01325, EC 4.2.1.3). Catalysed by aconitate hydratase: H9401_3495.
Step 3: cis-Aconitate <=> Isocitrate. Isocitrate <=> cis-Aconitate + H2O (R01900, EC 4.2.1.3). Catalysed by aconitate hydratase: H9401_3495.
Step 4: Isocitrate <=> Glyoxylate. Isocitrate <=> Succinate + Glyoxylate (R00479, EC 4.1.3.1). Catalysed by isocitrate/methylisocitrate lyase: H9401_1068.
Step 5: Acetyl-CoA + Glyoxylate <=> (S)-Malate. (S)-Malate + CoA <=> Acetyl-CoA + H2O + Glyoxylate (R00472, EC 2.3.3.9). Catalysed by malate synthase: H9401_1067.
Step 6: (S)-Malate <=> Oxaloacetate. (S)-Malate + NAD+ <=> Oxaloacetate + NADH + H+ (R00342, EC 1.1.1.37). Catalysed by malate dehydrogenase: H9401_4615.

Threonine biosynthesis, aspartate => homoserine => threonine (module M00018, complete in this genome)
Step 1: L-Aspartate <=> 4-Phospho-L-aspartate. Reaction R00480 (H9401_1710, H9401_3750), as in step 1 of module M00527.
Step 2: 4-Phospho-L-aspartate <=> L-Aspartate 4-semialdehyde. Reaction R02291 (H9401_2314, H9401_3751), as in step 2 of module M00527.
Step 3: L-Aspartate 4-semialdehyde <=> L-Homoserine. L-Homoserine + NAD+ <=> L-Aspartate 4-semialdehyde + NADH + H+ (R01773, EC 1.1.1.3). Catalysed by homoserine dehydrogenase: H9401_1865, H9401_2485, H9401_5395. Alternatively: L-Homoserine + NADP+ <=> L-Aspartate 4-semialdehyde + NADPH + H+ (R01775, EC 1.1.1.3). Catalysed by homoserine dehydrogenase: H9401_1865, H9401_2485, H9401_5395.
Step 4: L-Homoserine <=> O-Phospho-L-homoserine. ATP + L-Homoserine <=> ADP + O-Phospho-L-homoserine (R01771, EC 2.7.1.39). Catalysed by homoserine kinase: H9401_1867.
Step 5: O-Phospho-L-homoserine <=> L-Threonine. O-Phospho-L-homoserine + H2O <=> L-Threonine + Orthophosphate (R01466, EC 4.2.3.1). Catalysed by threonine synthase: H9401_1866.

Petrobactin biosynthesis, spermidine => petrobactin (module M01060, complete in this genome)
Step 1: 3-Dehydroshikimate <=> 3,4-Dihydroxybenzoate. 3-Dehydroshikimate <=> 3,4-Dihydroxybenzoate + H2O (R01627, EC 4.2.1.118). Catalysed by 3-dehydroshikimate dehydratase: H9401_1883.
Step 2: 3,4-Dihydroxybenzoate => (3,4-Dihydroxybenzoyl)adenylate. ATP + 3,4-Dihydroxybenzoate <=> Diphosphate + (3,4-Dihydroxybenzoyl)adenylate (R12576, EC 6.2.1.62). Catalysed by 3,4-dihydroxybenzoate---[aryl-carrier protein] ligase: H9401_1880.
Step 3: (3,4-Dihydroxybenzoyl)adenylate => 3,4-Dihydroxybenzoyl-[aryl-carrier protein]. (3,4-Dihydroxybenzoyl)adenylate + Aryl-carrier protein <=> AMP + 3,4-Dihydroxybenzoyl-[aryl-carrier protein] (R12577, EC 6.2.1.62). Catalysed by 3,4-dihydroxybenzoate---[aryl-carrier protein] ligase: H9401_1880.
Step 4: New starting compound: Spermidine + Citrate => N-Citryl-spermidine. Spermidine + Citrate + ATP <=> N-Citryl-spermidine + AMP + Diphosphate (R12596, EC 6.3.2.-). Catalysed by spermidine-citrate ligase: H9401_1878.
Step 5: N-Citryl-spermidine => N8,N'8-Citryl-bis(spermidine). N-Citryl-spermidine + Spermidine + ATP <=> N8,N'8-Citryl-bis(spermidine) + AMP + Diphosphate (R12598, EC 6.3.2.-). Catalysed by 3,4-dihydroxybenzoyl-citryl-spermidine/N-citryl-spermidine--spermidine ligase: H9401_1879.
Step 6: N8,N'8-Citryl-bis(spermidine) => N1-(3,4-Dihydroxybenzoyl)-N8,N'8-citryl-bis(spermidine). N8,N'8-Citryl-bis(spermidine) + 3,4-Dihydroxybenzoyl-[aryl-carrier protein] <=> N1-(3,4-Dihydroxybenzoyl)-N8,N'8-citryl-bis(spermidine) + Aryl-carrier protein (R12600). Catalysed by petrobactin synthase: H9401_1882.
Step 7: From the product of step 4: N-Citryl-spermidine + 3,4-Dihydroxybenzoyl-[aryl-carrier protein] => N1-(3,4-Dihydroxybenzoyl)-N8-citryl spermidine. N-Citryl-spermidine + 3,4-Dihydroxybenzoyl-[aryl-carrier protein] <=> N1-(3,4-Dihydroxybenzoyl)-N8-citryl spermidine + Aryl-carrier protein (R12597). Catalysed by petrobactin synthase: H9401_1882.
Step 8: N1-(3,4-Dihydroxybenzoyl)-N8-citryl spermidine => N1-(3,4-Dihydroxybenzoyl)-N8,N'8-citryl-bis(spermidine). N1-(3,4-Dihydroxybenzoyl)-N8-citryl spermidine + Spermidine + ATP <=> N1-(3,4-Dihydroxybenzoyl)-N8,N'8-citryl-bis(spermidine) + AMP + Diphosphate (R12599, EC 6.3.2.-). Catalysed by 3,4-dihydroxybenzoyl-citryl-spermidine/N-citryl-spermidine--spermidine ligase: H9401_1879.
Step 9: N1-(3,4-Dihydroxybenzoyl)-N8,N'8-citryl-bis(spermidine) => Petrobactin. N1-(3,4-Dihydroxybenzoyl)-N8,N'8-citryl-bis(spermidine) + 3,4-Dihydroxybenzoyl-[aryl-carrier protein] <=> Petrobactin + Aryl-carrier protein (R12601). Catalysed by petrobactin synthase: H9401_1882.

Pantothenate biosynthesis, valine/L-aspartate => pantothenate (module M00119, complete in this genome)
Step 1: L-Valine <=> 3-Methyl-2-oxobutanoic acid. Reaction R01214 (H9401_1328, H9401_1747), as in step 5 of module M00019.
Step 2: 3-Methyl-2-oxobutanoic acid <=> 2-Dehydropantoate. 5,10-Methylenetetrahydrofolate + 3-Methyl-2-oxobutanoic acid + H2O <=> Tetrahydrofolate + 2-Dehydropantoate (R01226, EC 2.1.2.11). Catalysed by 3-methyl-2-oxobutanoate hydroxymethyltransferase: H9401_1469.
Step 3: 2-Dehydropantoate <=> (R)-Pantoate. (R)-Pantoate + NADP+ <=> 2-Dehydropantoate + NADPH + H+ (R02472, EC 1.1.1.169). Catalysed by 2-dehydropantoate 2-reductase: H9401_1780, H9401_3870.
Step 4: New starting compound: L-Aspartate <=> beta-Alanine. L-Aspartate <=> beta-Alanine + CO2 (R00489, EC 4.1.1.11). Catalysed by aspartate 1-decarboxylase: H9401_1471.
Step 5: (R)-Pantoate + beta-Alanine <=> Pantothenate. ATP + (R)-Pantoate + beta-Alanine <=> AMP + Diphosphate + Pantothenate (R02473, EC 6.3.2.1). Catalysed by pantoate--beta-alanine ligase: H9401_1470.

Leucine biosynthesis, 2-oxoisovalerate => 2-oxoisocaproate (module M00432, complete in this genome)
Step 1: 3-Methyl-2-oxobutanoic acid + Acetyl-CoA <=> alpha-Isopropylmalate. alpha-Isopropylmalate + CoA <=> Acetyl-CoA + 3-Methyl-2-oxobutanoic acid + H2O (R01213, EC 2.3.3.13). Catalysed by 2-isopropylmalate synthase: H9401_1332.
Step 2: alpha-Isopropylmalate <=> (2R,3S)-3-Isopropylmalate. alpha-Isopropylmalate <=> 2-Isopropylmaleate + H2O (R03968, EC 4.2.1.33). Catalysed by 3-isopropylmalate/(R)-2-methylmalate dehydratase large subunit: H9401_1334; 3-isopropylmalate/(R)-2-methylmalate dehydratase small subunit: H9401_1335. Then: (2R,3S)-3-Isopropylmalate <=> 2-Isopropylmaleate + H2O (R04001, EC 4.2.1.33). Catalysed by 3-isopropylmalate/(R)-2-methylmalate dehydratase large subunit: H9401_1334; 3-isopropylmalate/(R)-2-methylmalate dehydratase small subunit: H9401_1335.
